2-Oxocarboxylic acid metabolism - Acuticoccus sp. I52.16.1
KEGG pathway acut01210
Organism: Acuticoccus sp. I52.16.1 (Prokaryotes > Bacteria > Alphaproteobacteria > Acuticoccus)
Projected from a reference pathway through KEGG orthologs, so not all of it need apply to this organism.
Class: Pathway map

[Valine/isoleucine biosynthesis, pyruvate => valine / 2-oxobutanoate => isoleucine (module M00019, complete in this genome)]
1) Pyruvate => (S)-2-Acetolactate. (S)-2-Acetolactate + CO2 <=> 2 Pyruvate (R00226, EC 2.2.1.6). Catalysed by acetolactate synthase I/II/III large subunit: MRB58_00970, MRB58_02475, MRB58_16125, MRB58_16175, MRB58_21410; acetolactate synthase I/III small subunit: ilvN (MRB58_16190).
2) (S)-2-Acetolactate <=> 3-Hydroxy-3-methyl-2-oxobutanoic acid (R05071, EC 1.1.1.86). Catalysed by ketol-acid reductoisomerase: ilvC (MRB58_04330).
3) 3-Hydroxy-3-methyl-2-oxobutanoic acid => (R)-2,3-Dihydroxy-3-methylbutanoate. (R)-2,3-Dihydroxy-3-methylbutanoate + NADP+ <=> 3-Hydroxy-3-methyl-2-oxobutanoic acid + NADPH + H+ (R04440, EC 1.1.1.86). Catalysed by ketol-acid reductoisomerase: ilvC.
* Alternative to steps 2-3: (S)-2-Acetolactate => (R)-2,3-Dihydroxy-3-methylbutanoate. (R)-2,3-Dihydroxy-3-methylbutanoate + NADP+ <=> (S)-2-Acetolactate + NADPH + H+ (R04439, EC 1.1.1.86). Catalysed by ketol-acid reductoisomerase: ilvC.
4) (R)-2,3-Dihydroxy-3-methylbutanoate => 3-Methyl-2-oxobutanoic acid. (R)-2,3-Dihydroxy-3-methylbutanoate <=> 3-Methyl-2-oxobutanoic acid + H2O (R04441, EC 4.2.1.9). Catalysed by dihydroxy-acid dehydratase: ilvD (MRB58_22350).
5) 3-Methyl-2-oxobutanoic acid <=> L-Valine. L-Valine + 2-Oxoglutarate <=> 3-Methyl-2-oxobutanoic acid + L-Glutamate (R01214, EC 2.6.1.42). Catalysed by branched-chain amino acid aminotransferase: MRB58_03770, MRB58_16030, MRB58_21320.
6) New starting compound: 2-Oxobutanoate => (S)-2-Aceto-2-hydroxybutanoate. Pyruvate + 2-Oxobutanoate <=> (S)-2-Aceto-2-hydroxybutanoate + CO2 (R08648, EC 2.2.1.6). Catalysed by acetolactate synthase I/II/III large subunit: MRB58_00970, MRB58_02475, MRB58_16125, MRB58_16175, MRB58_21410; acetolactate synthase I/III small subunit: ilvN.
7) (S)-2-Aceto-2-hydroxybutanoate <=> (R)-3-Hydroxy-3-methyl-2-oxopentanoate (R05069, EC 1.1.1.86). Catalysed by ketol-acid reductoisomerase: ilvC.
8) (R)-3-Hydroxy-3-methyl-2-oxopentanoate => (R)-2,3-Dihydroxy-3-methylpentanoate. (R)-2,3-Dihydroxy-3-methylpentanoate + NADP+ <=> (R)-3-Hydroxy-3-methyl-2-oxopentanoate + NADPH + H+ (R05068, EC 1.1.1.86). Catalysed by ketol-acid reductoisomerase: ilvC.
9) (R)-2,3-Dihydroxy-3-methylpentanoate => (S)-3-Methyl-2-oxopentanoic acid. (R)-2,3-Dihydroxy-3-methylpentanoate <=> (S)-3-Methyl-2-oxopentanoic acid + H2O (R05070, EC 4.2.1.9). Catalysed by dihydroxy-acid dehydratase: ilvD.
10) (S)-3-Methyl-2-oxopentanoic acid <=> L-Isoleucine. L-Isoleucine + 2-Oxoglutarate <=> (S)-3-Methyl-2-oxopentanoic acid + L-Glutamate (R02199, EC 2.6.1.42). Catalysed by branched-chain amino acid aminotransferase: MRB58_03770, MRB58_16030, MRB58_21320.

[Citrate cycle, first carbon oxidation, oxaloacetate => 2-oxoglutarate (module M00010, complete in this genome)]
1) Oxaloacetate + Acetyl-CoA => Citrate. Citrate + CoA <=> Acetyl-CoA + H2O + Oxaloacetate (R00351, EC 2.3.3.1). Catalysed by citrate synthase: gltA (MRB58_00880).
2) Citrate => Isocitrate. Citrate <=> cis-Aconitate + H2O (R01325, EC 4.2.1.3). Catalysed by aconitate hydratase: acnA (MRB58_16405). Then: Isocitrate <=> cis-Aconitate + H2O (R01900, EC 4.2.1.3). Catalysed by aconitate hydratase: acnA. Alternatively: Citrate <=> Isocitrate (R01324, EC 4.2.1.3). Catalysed by aconitate hydratase: acnA.
3) Isocitrate => 2-Oxoglutarate. Isocitrate + NADP+ <=> Oxalosuccinate + NADPH + H+ (R01899, EC 1.1.1.42). Catalysed by isocitrate dehydrogenase: MRB58_02685. Then: Oxalosuccinate <=> 2-Oxoglutarate + CO2 (R00268, EC 1.1.1.42). Catalysed by isocitrate dehydrogenase: MRB58_02685. Alternatively: Isocitrate + NADP+ <=> 2-Oxoglutarate + CO2 + NADPH + H+ (R00267, EC 1.1.1.42). Catalysed by isocitrate dehydrogenase: MRB58_02685.

[Ornithine biosynthesis, glutamate => ornithine (module M00028, complete in this genome)]
1) L-Glutamate => N-Acetyl-L-glutamate. Acetyl-CoA + L-Glutamate <=> CoA + N-Acetyl-L-glutamate (R00259, EC 2.3.1.1). Catalysed by glutamate N-acetyltransferase / amino-acid N-acetyltransferase: argJ (MRB58_15245).
2) N-Acetyl-L-glutamate => N-Acetyl-L-glutamate 5-phosphate. ATP + N-Acetyl-L-glutamate <=> ADP + N-Acetyl-L-glutamate 5-phosphate (R02649, EC 2.7.2.8). Catalysed by acetylglutamate kinase: argB (MRB58_15125).
3) N-Acetyl-L-glutamate 5-phosphate => N-Acetyl-L-glutamate 5-semialdehyde. N-Acetyl-L-glutamate 5-semialdehyde + Orthophosphate + NADP+ <=> N-Acetyl-L-glutamate 5-phosphate + NADPH + H+ (R03443, EC 1.2.1.38). Catalysed by N-acetyl-gamma-glutamyl-phosphate reductase: argC (MRB58_14380).
4) N-Acetyl-L-glutamate 5-semialdehyde => N-Acetylornithine. N-Acetylornithine + 2-Oxoglutarate <=> N-Acetyl-L-glutamate 5-semialdehyde + L-Glutamate (R02283, EC 2.6.1.11). Catalysed by acetylornithine/N-succinyldiaminopimelate aminotransferase: MRB58_12830.
5) N-Acetylornithine => L-Ornithine. N-Acetylornithine + H2O <=> Acetate + L-Ornithine (R00669, EC 3.5.1.16). Catalysed by acetylornithine deacetylase: argE (MRB58_06165), MRB58_11915, argE (MRB58_13995), argE (MRB58_24360). Alternatively: N-Acetylornithine + L-Glutamate <=> L-Ornithine + N-Acetyl-L-glutamate (R02282, EC 2.3.1.35). Catalysed by glutamate N-acetyltransferase / amino-acid N-acetyltransferase: argJ.

[Leucine biosynthesis, 2-oxoisovalerate => 2-oxoisocaproate (module M00432, complete in this genome)]
1) 3-Methyl-2-oxobutanoic acid + Acetyl-CoA => alpha-Isopropylmalate. alpha-Isopropylmalate + CoA <=> Acetyl-CoA + 3-Methyl-2-oxobutanoic acid + H2O (R01213, EC 2.3.3.13). Catalysed by 2-isopropylmalate synthase: MRB58_05465.
2) alpha-Isopropylmalate => (2R,3S)-3-Isopropylmalate. alpha-Isopropylmalate <=> 2-Isopropylmaleate + H2O (R03968, EC 4.2.1.33). Catalysed by 3-isopropylmalate/(R)-2-methylmalate dehydratase large subunit: MRB58_04100, leuC (MRB58_07855), leuC (MRB58_08170); 3-isopropylmalate/(R)-2-methylmalate dehydratase small subunit: MRB58_04095, leuD (MRB58_08175), leuD (MRB58_18030). Then: (2R,3S)-3-Isopropylmalate <=> 2-Isopropylmaleate + H2O (R04001, EC 4.2.1.33). Catalysed by 3-isopropylmalate/(R)-2-methylmalate dehydratase large subunit: MRB58_04100, leuC; 3-isopropylmalate/(R)-2-methylmalate dehydratase small subunit: MRB58_04095, leuD.
3) (2R,3S)-3-Isopropylmalate => 4-Methyl-2-oxopentanoate. (2R,3S)-3-Isopropylmalate + NAD+ <=> (2S)-2-Isopropyl-3-oxosuccinate + NADH + H+ (R04426, EC 1.1.1.85). Catalysed by 3-isopropylmalate dehydrogenase: MRB58_05570, MRB58_05615, leuB (MRB58_10080). Then: 4-Methyl-2-oxopentanoate + CO2 <=> (2S)-2-Isopropyl-3-oxosuccinate (R01652). Non-enzymatic.

[Isoleucine biosynthesis, pyruvate => 2-oxobutanoate (module M00535, partly present)]
1) Pyruvate => (R)-2-Methylmalate. Reaction R07399. No gene is listed for this step.
2) (R)-2-Methylmalate => 2-Methylmaleate. (R)-2-Methylmalate <=> 2-Methylmaleate + H2O (R03896, EC 4.2.1.35). Catalysed by 3-isopropylmalate/(R)-2-methylmalate dehydratase large subunit: MRB58_04100, leuC; 3-isopropylmalate/(R)-2-methylmalate dehydratase small subunit: MRB58_04095, leuD.
3) 2-Methylmaleate => D-erythro-3-Methylmalate. 2-Methylmaleate + H2O <=> D-erythro-3-Methylmalate (R03898, EC 4.2.1.35). Catalysed by 3-isopropylmalate/(R)-2-methylmalate dehydratase large subunit: MRB58_04100, leuC; 3-isopropylmalate/(R)-2-methylmalate dehydratase small subunit: MRB58_04095, leuD.
4) D-erythro-3-Methylmalate => 2-Oxobutanoate. 2-Oxobutanoate + CO2 + NADH + H+ <=> D-erythro-3-Methylmalate + NAD+ (R00994, EC 1.1.1.85). Catalysed by 3-isopropylmalate dehydrogenase: MRB58_05570, MRB58_05615, leuB.

[Further reactions]
* L-Aspartate => 4-Phospho-L-aspartate. ATP + L-Aspartate <=> ADP + 4-Phospho-L-aspartate (R00480, EC 2.7.2.4). Catalysed by aspartate kinase: MRB58_06485.
* 4-Phospho-L-aspartate => L-Aspartate 4-semialdehyde. L-Aspartate 4-semialdehyde + Orthophosphate + NADP+ <=> 4-Phospho-L-aspartate + NADPH + H+ (R02291, EC 1.2.1.11). Catalysed by aspartate-semialdehyde dehydrogenase: MRB58_10050.
* Links 2-Oxoglutarate + L-Phenylalanine and L-Glutamate + Phenylpyruvate. L-Phenylalanine + 2-Oxoglutarate <=> Phenylpyruvate + L-Glutamate (R00694, EC 2.6.1.1). Catalysed by aspartate aminotransferase: MRB58_10205.
* Links 2-Oxoglutarate + L-Tyrosine and L-Glutamate + 3-(4-Hydroxyphenyl)pyruvate. L-Tyrosine + 2-Oxoglutarate <=> 3-(4-Hydroxyphenyl)pyruvate + L-Glutamate (R00734, EC 2.6.1.1). Catalysed by aspartate aminotransferase: MRB58_10205.
* 2-Oxoglutarate => Succinyl-CoA. 2-Oxoglutarate + CoA + NAD+ <=> Succinyl-CoA + CO2 + NADH + H+ (R08549, EC 1.2.1.105). Catalysed by 2-oxoglutarate dehydrogenase E1 component: MRB58_00785, MRB58_16325; dihydrolipoyl dehydrogenase: lpdA (MRB58_03530), MRB58_07670, lpdA (MRB58_15805), lpdA (MRB58_16310); 2-oxoglutarate dehydrogenase E2 component (dihydrolipoamide succinyltransferase): odhB (MRB58_16320).
* 2-Oxoadipate => Glutaryl-CoA. 2-Oxoadipate + CoA + NAD+ <=> Glutaryl-CoA + CO2 + NADH + H+ (R01933, EC 1.2.1.-). Catalysed by dihydrolipoyl dehydrogenase: lpdA, MRB58_07670; 2-oxoglutarate dehydrogenase E2 component (dihydrolipoamide succinyltransferase): odhB.
* Pyruvate => Acetyl-CoA. Pyruvate + CoA + NAD+ <=> Acetyl-CoA + CO2 + NADH + H+ (R00209, EC 1.2.1.104). Catalysed by pyruvate dehydrogenase E1 component subunit alpha: pdhA (MRB58_22725); pyruvate dehydrogenase E1 component subunit beta: MRB58_22720; pyruvate dehydrogenase E1 component: MRB58_15340; dihydrolipoyl dehydrogenase: lpdA, MRB58_07670; pyruvate dehydrogenase E2 component (dihydrolipoyllysine-residue acetyltransferase): MRB58_17720.
* 3-Methyl-2-oxobutanoic acid => 2-Methylpropanoyl-CoA. 3-Methyl-2-oxobutanoic acid + CoA + NAD+ <=> 2-Methylpropanoyl-CoA + CO2 + NADH + H+ (R01210, EC 1.2.1.25). Catalysed by 2-oxoisovalerate dehydrogenase E1 component subunit alpha: MRB58_15790; 2-oxoisovalerate dehydrogenase E1 component subunit beta: MRB58_15795; dihydrolipoyl dehydrogenase: lpdA, MRB58_07670; 2-oxoisovalerate dehydrogenase E2 component (dihydrolipoyl transacylase): MRB58_15800.
* 2-Oxobutanoate <=> (S)-2-Aminobutanoate. (S)-2-Aminobutanoate + 2-Oxoglutarate <=> 2-Oxobutanoate + L-Glutamate (R10991, EC 2.6.1.42). Catalysed by branched-chain amino acid aminotransferase: MRB58_03770, MRB58_16030, MRB58_21320.
* (S)-3-Methyl-2-oxopentanoic acid => (S)-2-Methylbutanoyl-CoA. (S)-3-Methyl-2-oxopentanoic acid + CoA + NAD+ <=> (S)-2-Methylbutanoyl-CoA + CO2 + NADH + H+ (R03171, EC 1.2.1.25). Catalysed by 2-oxoisovalerate dehydrogenase E1 component subunit alpha: MRB58_15790; 2-oxoisovalerate dehydrogenase E1 component subunit beta: MRB58_15795; dihydrolipoyl dehydrogenase: lpdA, MRB58_07670; 2-oxoisovalerate dehydrogenase E2 component (dihydrolipoyl transacylase): MRB58_15800.
* Oxaloacetate <=> L-Aspartate. L-Aspartate + 2-Oxoglutarate <=> Oxaloacetate + L-Glutamate (R00355, EC 2.6.1.1). Catalysed by aspartate aminotransferase: MRB58_10205.
* alpha-Isopropylmalate => (2R,3S)-3-Isopropylmalate. (2R,3S)-3-Isopropylmalate <=> alpha-Isopropylmalate (R10170, EC 4.2.1.33). Catalysed by 3-isopropylmalate/(R)-2-methylmalate dehydratase large subunit: MRB58_04100, leuC; 3-isopropylmalate/(R)-2-methylmalate dehydratase small subunit: MRB58_04095, leuD.
* (2R,3S)-3-Isopropylmalate => 4-Methyl-2-oxopentanoate. (2R,3S)-3-Isopropylmalate + NAD+ <=> 4-Methyl-2-oxopentanoate + CO2 + NADH + H+ (R10052, EC 1.1.1.85). Catalysed by 3-isopropylmalate dehydrogenase: MRB58_05570, MRB58_05615, leuB.
* 4-Methyl-2-oxopentanoate <=> L-Leucine. L-Leucine + 2-Oxoglutarate <=> 4-Methyl-2-oxopentanoate + L-Glutamate (R01090, EC 2.6.1.42). Catalysed by branched-chain amino acid aminotransferase: MRB58_03770, MRB58_16030, MRB58_21320.
* 4-Methyl-2-oxopentanoate => 3-Methylbutanoyl-CoA. 4-Methyl-2-oxopentanoate + CoA + NAD+ <=> 3-Methylbutanoyl-CoA + CO2 + NADH + H+ (R01651, EC 1.2.1.25). Catalysed by 2-oxoisovalerate dehydrogenase E1 component subunit alpha: MRB58_15790; 2-oxoisovalerate dehydrogenase E1 component subunit beta: MRB58_15795; dihydrolipoyl dehydrogenase: lpdA, MRB58_07670; 2-oxoisovalerate dehydrogenase E2 component (dihydrolipoyl transacylase): MRB58_15800.
* L-Alanine <=> Pyruvate. L-Alanine + Glyoxylate <=> Pyruvate + Glycine (R00369, EC 2.6.1.44). Catalysed by alanine-glyoxylate transaminase / serine-glyoxylate transaminase / serine-pyruvate transaminase: MRB58_18345.
* 2-(2'-Methylthio)ethylmalic acid <=> 3-(2'-Methylthio)ethylmalic acid (R08620, EC 4.2.1.170). Catalysed by 3-isopropylmalate/(R)-2-methylmalate dehydratase large subunit: MRB58_04100, leuC.
* Links 2-Oxo-5-methylthiopentanoic acid and Homomethionine. 2-Oxo-5-methylthiopentanoic acid + L-Amino acid <=> Homomethionine + 2-Oxo acid (R08622, EC 2.6.1.-). Catalysed by branched-chain amino acid aminotransferase: MRB58_03770, MRB58_16030, MRB58_21320.
* 2-(3'-Methylthio)propylmalic acid <=> 3-(3'-Methylthio)propylmalic acid (R08624, EC 4.2.1.170). Catalysed by 3-isopropylmalate/(R)-2-methylmalate dehydratase large subunit: MRB58_04100, leuC.
* Links 2-Oxo-6-methylthiohexanoic acid and Dihomomethionine. 2-Oxo-6-methylthiohexanoic acid + L-Amino acid <=> Dihomomethionine + 2-Oxo acid (R08626, EC 2.6.1.-). Catalysed by branched-chain amino acid aminotransferase: MRB58_03770, MRB58_16030, MRB58_21320.
* 2-(4'-Methylthio)butylmalic acid <=> 3-(4'-Methylthio)butylmalic acid (R08628, EC 4.2.1.170). Catalysed by 3-isopropylmalate/(R)-2-methylmalate dehydratase large subunit: MRB58_04100, leuC.
* 2-(5'-Methylthio)pentylmalic acid <=> 3-(5'-Methylthio)pentylmalic acid (R08634, EC 4.2.1.170). Catalysed by 3-isopropylmalate/(R)-2-methylmalate dehydratase large subunit: MRB58_04100, leuC.
* 2-(6'-Methylthio)hexylmalic acid <=> 3-(6'-Methylthio)hexylmalic acid (R08641, EC 4.2.1.170). Catalysed by 3-isopropylmalate/(R)-2-methylmalate dehydratase large subunit: MRB58_04100, leuC.
* 2-(7'-Methylthio)heptylmalic acid <=> 3-(7'-Methylthio)heptylmalic acid (R08645, EC 4.2.1.170). Catalysed by 3-isopropylmalate/(R)-2-methylmalate dehydratase large subunit: MRB58_04100, leuC.

[Modules complete in this genome]
* Valine/isoleucine biosynthesis, pyruvate => valine / 2-oxobutanoate => isoleucine (M00019)
* Ornithine biosynthesis, glutamate => ornithine (M00028)
* Citrate cycle, first carbon oxidation, oxaloacetate => 2-oxoglutarate (M00010)
* Citrate cycle, second carbon oxidation, 2-oxoglutarate => oxaloacetate (M00011)
* Leucine biosynthesis, 2-oxoisovalerate => 2-oxoisocaproate (M00432)
* Pyruvate oxidation, pyruvate => acetyl-CoA (M00307)
